# Metabolic pathways - Halarcobacter bivalviorum (part 4 of 6)
KEGG pathway hbv01100
Organism: Halarcobacter bivalviorum (Prokaryotes > Bacteria > Campylobacterota > Halarcobacter)
Projected from a reference pathway through KEGG orthologs, so not all of it need apply to this organism.

Cobalamin biosynthesis, cobyrinate a,c-diamide => cobalamin (module M00122, partly present)
Step 5: Adenosyl cobinamide phosphate <=> Adenosine-GDP-cobinamide. Adenosyl cobinamide phosphate + GTP <=> Adenosine-GDP-cobinamide + Diphosphate (R05222, EC 2.7.7.62). Catalysed by adenosylcobinamide kinase / adenosylcobinamide-phosphate guanylyltransferase: cobU.
Step 6: New starting compound: Dimethylbenzimidazole <=> N1-(5-Phospho-alpha-D-ribosyl)-5,6-dimethylbenzimidazole. Reaction R04148. No gene is listed for this step.
Step 7: N1-(5-Phospho-alpha-D-ribosyl)-5,6-dimethylbenzimidazole <=> alpha-Ribazole. N1-(5-Phospho-alpha-D-ribosyl)-5,6-dimethylbenzimidazole + H2O <=> alpha-Ribazole + Orthophosphate (R04594, EC 3.1.3.73). Catalysed by alpha-ribazole phosphatase: ABIV_1413.
Step 8: Adenosine-GDP-cobinamide + alpha-Ribazole <=> Cobamide coenzyme. Cobamide coenzyme + GMP <=> Adenosine-GDP-cobinamide + alpha-Ribazole (R05223, EC 2.7.8.26). Catalysed by adenosylcobinamide-GDP ribazoletransferase: cobS (ABIV_1414).

C5 isoprenoid biosynthesis, non-mevalonate pathway (module M00096, partly present)
Step 1: D-Glyceraldehyde 3-phosphate + Pyruvate <=> 1-Deoxy-D-xylulose 5-phosphate. Pyruvate + D-Glyceraldehyde 3-phosphate <=> 1-Deoxy-D-xylulose 5-phosphate + CO2 (R05636, EC 2.2.1.7). Catalysed by 1-deoxy-D-xylulose-5-phosphate synthase: dxs (ABIV_2266).
Step 2: 1-Deoxy-D-xylulose 5-phosphate <=> 2-C-Methyl-D-erythritol 4-phosphate. 2-C-Methyl-D-erythritol 4-phosphate + NADP+ <=> 1-Deoxy-D-xylulose 5-phosphate + NADPH + H+ (R05688, EC 1.1.1.267). Catalysed by 1-deoxy-D-xylulose-5-phosphate reductoisomerase: dxr (ABIV_0227).
Step 3: 2-C-Methyl-D-erythritol 4-phosphate <=> 4-(Cytidine 5'-diphospho)-2-C-methyl-D-erythritol. 2-C-Methyl-D-erythritol 4-phosphate + CTP <=> 4-(Cytidine 5'-diphospho)-2-C-methyl-D-erythritol + Diphosphate (R05633, EC 2.7.7.60). Catalysed by 2-C-methyl-D-erythritol 4-phosphate cytidylyltransferase / 2-C-methyl-D-erythritol 2,4-cyclodiphosphate synthase: ispDF (ABIV_0154).
Step 4: 4-(Cytidine 5'-diphospho)-2-C-methyl-D-erythritol <=> 2-Phospho-4-(cytidine 5'-diphospho)-2-C-methyl-D-erythritol. 4-(Cytidine 5'-diphospho)-2-C-methyl-D-erythritol + ATP <=> 2-Phospho-4-(cytidine 5'-diphospho)-2-C-methyl-D-erythritol + ADP (R05634, EC 2.7.1.148). Catalysed by 4-diphosphocytidyl-2-C-methyl-D-erythritol kinase: ispE (ABIV_2247).
Step 5: 2-Phospho-4-(cytidine 5'-diphospho)-2-C-methyl-D-erythritol <=> 2-C-Methyl-D-erythritol 2,4-cyclodiphosphate. 2-Phospho-4-(cytidine 5'-diphospho)-2-C-methyl-D-erythritol <=> 2-C-Methyl-D-erythritol 2,4-cyclodiphosphate + CMP (R05637, EC 4.6.1.12). Catalysed by 2-C-methyl-D-erythritol 4-phosphate cytidylyltransferase / 2-C-methyl-D-erythritol 2,4-cyclodiphosphate synthase: ispDF.
Step 6: 2-C-Methyl-D-erythritol 2,4-cyclodiphosphate <=> 1-Hydroxy-2-methyl-2-butenyl 4-diphosphate. 2-C-Methyl-D-erythritol 2,4-cyclodiphosphate + 2 Reduced ferredoxin <=> 1-Hydroxy-2-methyl-2-butenyl 4-diphosphate + H2O + 2 Oxidized ferredoxin (R08689, EC 1.17.7.1). Catalysed by (E)-4-hydroxy-3-methylbut-2-enyl-diphosphate synthase: ispG (ABIV_1783). Alternatively: 1-Hydroxy-2-methyl-2-butenyl 4-diphosphate + H2O + Oxidized flavodoxin <=> 2-C-Methyl-D-erythritol 2,4-cyclodiphosphate + Reduced flavodoxin (R10859, EC 1.17.7.3). Catalysed by (E)-4-hydroxy-3-methylbut-2-enyl-diphosphate synthase: ispG.
Step 7: 1-Hydroxy-2-methyl-2-butenyl 4-diphosphate <=> Isopentenyl diphosphate. 1-Hydroxy-2-methyl-2-butenyl 4-diphosphate + 2 Reduced ferredoxin + 2 H+ <=> Isopentenyl diphosphate + 2 Oxidized ferredoxin + H2O (R05884, EC 1.17.7.4). Catalysed by 4-hydroxy-3-methylbut-2-en-1-yl diphosphate reductase: ispH (ABIV_2216).
Step 8: Isopentenyl diphosphate <=> Dimethylallyl diphosphate. Reaction R01123. No gene is listed for this step.

Cobalamin biosynthesis, aerobic, uroporphyrinogen III => precorrin 2 => cobyrinate a,c-diamide (module M00925, partly present)
Step 1: Uroporphyrinogen III <=> Precorrin 2. Reaction R03194 (cysG1, cysG2, cysG3), as in step 1 of module M00924.
Step 2: Precorrin 2 <=> Precorrin 3A. S-Adenosyl-L-methionine + Precorrin 2 <=> S-Adenosyl-L-homocysteine + Precorrin 3A + H+ (R03948, EC 2.1.1.130). Catalysed by precorrin-2/cobalt-factor-2 C20-methyltransferase: cbiL.
Step 3: Precorrin 3A <=> Precorrin 3B. Reaction R05217. No gene is listed for this step.
Step 4: Precorrin 3B <=> Precorrin 4. S-Adenosyl-L-methionine + Precorrin 3B <=> S-Adenosyl-L-homocysteine + Precorrin 4 (R05180, EC 2.1.1.131). Catalysed by precorrin-3B C17-methyltransferase / cobalt-factor III methyltransferase: cbiH.
Step 5: Precorrin 4 <=> Precorrin 5. S-Adenosyl-L-methionine + Precorrin 4 <=> S-Adenosyl-L-homocysteine + Precorrin 5 (R05181, EC 2.1.1.133). Catalysed by precorrin-4/cobalt-precorrin-4 C11-methyltransferase: cbiF.
Step 6: Precorrin 5 <=> Precorrin 6X. Reaction R05219. No gene is listed for this step.
Step 7: Precorrin 6X <=> Precorrin 6Y. Reaction R05150. No gene is listed for this step.
Step 8: Precorrin 6Y <=> Precorrin 8X. 2 S-Adenosyl-L-methionine + Precorrin 6Y <=> 2 S-Adenosyl-L-homocysteine + Precorrin 8X + CO2 (R05149, EC 2.1.1.132). Catalysed by precorrin-6B C5,15-methyltransferase / cobalt-precorrin-6B C5,C15-methyltransferase: cbiET.
Step 9: Precorrin 8X <=> Hydrogenobyrinate (R05177, EC 5.4.99.61). Catalysed by precorrin-8X/cobalt-precorrin-8 methylmutase: cbiC.
Step 10: Hydrogenobyrinate <=> Hydrogenobyrinate a,c diamide. Hydrogenobyrinate + 2 L-Glutamine + 2 ATP + 2 H2O <=> Hydrogenobyrinate a,c diamide + 2 Orthophosphate + 2 L-Glutamate + 2 ADP (R05224, EC 6.3.5.9). Catalysed by cobyrinic acid a,c-diamide synthase: cbiA.
Step 11: Hydrogenobyrinate a,c diamide <=> Cob(II)yrinate a,c diamide. Reaction R05227. No gene is listed for this step.

Thiamine biosynthesis, prokaryotes, AIR (+ DXP/tyrosine) => TMP/TPP (module M00127, partly present)
Step 1: Sulfur-carrier protein <=> Adenylyl-[sulfur-carrier protein]. Reaction R07459. No gene is listed for this step.
Step 2: Adenylyl-[sulfur-carrier protein] <=> Thiocarboxy-[sulfur-carrier protein]. [Enzyme]-S-sulfanylcysteine + Adenylyl-[sulfur-carrier protein] + Reduced acceptor <=> AMP + Thiocarboxy-[sulfur-carrier protein] + [Enzyme]-cysteine + Acceptor (R07461, EC 2.8.1.4). Catalysed by tRNA uracil 4-sulfurtransferase: thiI (ABIV_1101).
Step 3: New starting compound: L-Tyrosine <=> Iminoglycine. Reaction R10246. No gene is listed for this step.
Step 4: 1-Deoxy-D-xylulose 5-phosphate + Iminoglycine + Thiocarboxy-[sulfur-carrier protein] <=> 2-[(2R,5Z)-2-Carboxy-4-methylthiazol-5(2H)-ylidene]ethyl phosphate. 1-Deoxy-D-xylulose 5-phosphate + Iminoglycine + Thiocarboxy-[sulfur-carrier protein] <=> 2-[(2R,5Z)-2-Carboxy-4-methylthiazol-5(2H)-ylidene]ethyl phosphate + Sulfur-carrier protein + 2 H2O (R10247, EC 2.8.1.10). Catalysed by thiazole synthase: thiG (ABIV_0235).
Step 5: 2-[(2R,5Z)-2-Carboxy-4-methylthiazol-5(2H)-ylidene]ethyl phosphate <=> 2-(2-Carboxy-4-methylthiazol-5-yl)ethyl phosphate. Reaction R09977. No gene is listed for this step.
Step 6: New starting compound: Aminoimidazole ribotide <=> 4-Amino-2-methyl-5-(phosphooxymethyl)pyrimidine. Aminoimidazole ribotide + S-Adenosyl-L-methionine <=> 4-Amino-2-methyl-5-(phosphooxymethyl)pyrimidine + 5'-Deoxyadenosine + L-Methionine + Formate + CO (R03472, EC 4.1.99.17). Catalysed by phosphomethylpyrimidine synthase: thiC (ABIV_0157).
Step 7: 4-Amino-2-methyl-5-(phosphooxymethyl)pyrimidine <=> 4-Amino-5-hydroxymethyl-2-methylpyrimidine diphosphate. ATP + 4-Amino-2-methyl-5-(phosphooxymethyl)pyrimidine <=> ADP + 4-Amino-5-hydroxymethyl-2-methylpyrimidine diphosphate (R04509, EC 2.7.4.7). Catalysed by hydroxymethylpyrimidine/phosphomethylpyrimidine kinase: thiD1 (ABIV_1115), thiD2 (ABIV_1682).
Step 8: 4-Amino-5-hydroxymethyl-2-methylpyrimidine diphosphate + 2-(2-Carboxy-4-methylthiazol-5-yl)ethyl phosphate <=> Thiamin monophosphate. 4-Amino-5-hydroxymethyl-2-methylpyrimidine diphosphate + 2-(2-Carboxy-4-methylthiazol-5-yl)ethyl phosphate <=> Thiamin monophosphate + Diphosphate + CO2 (R10712, EC 2.5.1.3). Catalysed by thiamine-phosphate pyrophosphorylase: ABIV_1114, ABIV_2193.
Step 9: Thiamin monophosphate <=> Thiamin diphosphate. ATP + Thiamin monophosphate <=> ADP + Thiamin diphosphate (R00617, EC 2.7.4.16). Catalysed by thiamine-monophosphate kinase: thiL (ABIV_0650).

De novo pyrimidine biosynthesis, glutamine (+ PRPP) => UMP (module M00051, partly present)
Step 1: L-Glutamine <=> Carbamoyl phosphate. 2 ATP + L-Glutamine + HCO3- + H2O <=> 2 ADP + Orthophosphate + L-Glutamate + Carbamoyl phosphate (R00575, EC 6.3.5.5). Catalysed by carbamoyl-phosphate synthase large subunit: carB (ABIV_0985); carbamoyl-phosphate synthase small subunit: carA (ABIV_0150).
Step 2: Carbamoyl phosphate <=> N-Carbamoyl-L-aspartate. Carbamoyl phosphate + L-Aspartate <=> Orthophosphate + N-Carbamoyl-L-aspartate (R01397, EC 2.1.3.2). Catalysed by aspartate carbamoyltransferase catalytic subunit: pyrB (ABIV_0265).
Step 3: N-Carbamoyl-L-aspartate <=> (S)-Dihydroorotate. (S)-Dihydroorotate + H2O <=> N-Carbamoyl-L-aspartate (R01993, EC 3.5.2.3). Catalysed by dihydroorotase: pyrC (ABIV_2385).
Step 4: (S)-Dihydroorotate <=> Orotate. (S)-Dihydroorotate + Quinone <=> Orotate + Hydroquinone (R01868, EC 1.3.5.2). Catalysed by dihydroorotate dehydrogenase: pyrD (ABIV_1639).
Step 5: Orotate + 5-Phospho-alpha-D-ribose 1-diphosphate <=> Orotidine 5'-phosphate. Orotidine 5'-phosphate + Diphosphate <=> Orotate + 5-Phospho-alpha-D-ribose 1-diphosphate (R01870, EC 2.4.2.10). Catalysed by orotate phosphoribosyltransferase: pyrE (ABIV_2571).
Step 6: Orotidine 5'-phosphate <=> UMP. Orotidine 5'-phosphate <=> UMP + CO2 (R00965, EC 4.1.1.23). Catalysed by orotidine-5'-phosphate decarboxylase: pyrF (ABIV_0810).

Pyrimidine deoxyribonucleotide biosynthesis, UDP => dTTP (module M00938, partly present)
Step 1: UDP <=> dUDP. Reaction R02018 (nrdA, nrdB), as in step 7 of module M00053.
Step 2: dUDP <=> dUTP. Reaction R02331 (ndk), as in step 8 of module M00053.
Step 3: dUTP <=> dUMP. Reaction R02100. No gene is listed for this step.
Step 4: dUMP <=> dTMP. dUMP + 5,10-Methylenetetrahydrofolate <=> Dihydrofolate + dTMP (R02101, EC 2.1.1.45). Catalysed by thymidylate synthase: thyA (ABIV_0301).
Step 5: dTMP <=> dTDP. ATP + dTMP <=> ADP + dTDP (R02094, EC 2.7.4.9). Catalysed by dTMP kinase: tmk (ABIV_1525).
Step 6: dTDP <=> dTTP. ATP + dTDP <=> ADP + dTTP (R02093, EC 2.7.4.6). Catalysed by nucleoside-diphosphate kinase: ndk.

Pyridoxal phosphate biosynthesis, erythrose-4P => pyridoxal-P (module M00124, partly present)
Step 1: D-Erythrose 4-phosphate <=> 4-Phospho-D-erythronate. Reaction R01825. No gene is listed for this step.
Step 2: 4-Phospho-D-erythronate <=> 2-Oxo-3-hydroxy-4-phosphobutanoate. Reaction R04210. No gene is listed for this step.
Step 3: 2-Oxo-3-hydroxy-4-phosphobutanoate <=> O-Phospho-4-hydroxy-L-threonine. Reaction R05085. No gene is listed for this step.
Step 4: O-Phospho-4-hydroxy-L-threonine <=> 2-Amino-3-oxo-4-phosphonooxybutyrate. O-Phospho-4-hydroxy-L-threonine + NAD+ <=> 2-Amino-3-oxo-4-phosphonooxybutyrate + NADH + H+ (R05681, EC 1.1.1.262). Catalysed by 4-hydroxythreonine-4-phosphate dehydrogenase: pdxA (ABIV_1790).
Step 5: 2-Amino-3-oxo-4-phosphonooxybutyrate <=> 3-Amino-2-oxopropyl phosphate. 2-Amino-3-oxo-4-phosphonooxybutyrate <=> 3-Amino-2-oxopropyl phosphate + CO2 (R07406, EC 1.1.1.262). Catalysed by 4-hydroxythreonine-4-phosphate dehydrogenase: pdxA.
Step 6: 3-Amino-2-oxopropyl phosphate <=> Pyridoxine phosphate. 3-Amino-2-oxopropyl phosphate + 1-Deoxy-D-xylulose 5-phosphate <=> Pyridoxine phosphate + Orthophosphate + 2 H2O (R05838, EC 2.6.99.2). Catalysed by pyridoxine 5-phosphate synthase: pdxJ (ABIV_1789).
Step 7: Pyridoxine phosphate <=> Pyridoxal phosphate. Pyridoxine phosphate + Oxygen <=> Hydrogen peroxide + Pyridoxal phosphate (R00278, EC 1.4.3.5). Catalysed by pyridoxamine 5'-phosphate oxidase: pdxH (ABIV_1111).

Adenine ribonucleotide degradation, AMP => Urate (module M00958, partly present)
Step 1: AMP <=> IMP. Reaction R00181. No gene is listed for this step.
Step 2: IMP <=> Inosine. IMP + H2O <=> Inosine + Orthophosphate (R01126, EC 3.1.3.5). Catalysed by 5'-nucleotidase: ABIV_1991; 5'/3'-nucleotidase: umpG (ABIV_2554).
Step 3: From the substrate of step 1: AMP <=> Adenosine. AMP + H2O <=> Adenosine + Orthophosphate (R00183, EC 3.1.3.5). Catalysed by 5'-nucleotidase: ABIV_1991; 5'/3'-nucleotidase: umpG.
Step 4: Adenosine <=> Inosine. Adenosine + H2O <=> Inosine + Ammonia (R01560, EC 3.5.4.4). Catalysed by purine-nucleoside/S-methyl-5'-thioadenosine phosphorylase / adenosine deaminase: ABIV_1228.
Step 5: Inosine <=> Hypoxanthine. Inosine + Orthophosphate <=> Hypoxanthine + alpha-D-Ribose 1-phosphate (R01863, EC 2.4.2.1). Catalysed by purine-nucleoside/S-methyl-5'-thioadenosine phosphorylase / adenosine deaminase: ABIV_1228; purine/pyrimidine-nucleoside phosphorylase: ABIV_0931, ABIV_1770.
Step 6: Hypoxanthine <=> Xanthine. Reaction R01768 or R01769. No gene is listed for this step.
Step 7: Xanthine <=> Urate. Reaction R02103 or R02107. No gene is listed for this step.

CDP-Abe biosynthesis, Glc-1P => CDP-Abe (module M01030, partly present)
Step 1: D-Glucose 1-phosphate <=> CDP-glucose. CTP + D-Glucose 1-phosphate <=> Diphosphate + CDP-glucose (R00956, EC 2.7.7.33). Catalysed by glucose-1-phosphate cytidylyltransferase: ABIV_0846.
Step 2: CDP-glucose <=> CDP-4-dehydro-6-deoxy-D-glucose. CDP-glucose <=> CDP-4-dehydro-6-deoxy-D-glucose + H2O (R02426, EC 4.2.1.45). Catalysed by CDP-glucose 4,6-dehydratase: ABIV_0847.
Step 3: CDP-4-dehydro-6-deoxy-D-glucose <=> CDP-4-dehydro-3,6-dideoxy-D-glucose. CDP-4-dehydro-3,6-dideoxy-D-glucose + NAD+ + H2O <=> CDP-4-dehydro-6-deoxy-D-glucose + NADH + H+ (R03391, EC 1.17.1.1). Catalysed by CDP-4-dehydro-6-deoxyglucose reductase, E1: ABIV_0850. Alternatively: CDP-4-dehydro-3,6-dideoxy-D-glucose + NADP+ + H2O <=> CDP-4-dehydro-6-deoxy-D-glucose + NADPH + H+ (R03392, EC 1.17.1.1). Catalysed by CDP-4-dehydro-6-deoxyglucose reductase, E1: ABIV_0850.
Step 4: CDP-4-dehydro-3,6-dideoxy-D-glucose <=> CDP-abequose. Reaction R08711. No gene is listed for this step.

Tyrosine biosynthesis, chorismate => HPP => tyrosine (module M00025, partly present)
Step 1: Chorismate <=> Prephenate (R01715, EC 5.4.99.5). Catalysed by chorismate mutase / prephenate dehydratase: pheA (ABIV_2268).
Step 2: Prephenate <=> 3-(4-Hydroxyphenyl)pyruvate. Prephenate + NAD+ <=> 3-(4-Hydroxyphenyl)pyruvate + CO2 + NADH + H+ (R01728, EC 1.3.1.12). Catalysed by prephenate dehydrogenase: tyrA (ABIV_1317).
Step 3: 3-(4-Hydroxyphenyl)pyruvate <=> L-Tyrosine. L-Tyrosine + 2-Oxoglutarate <=> 3-(4-Hydroxyphenyl)pyruvate + L-Glutamate (R00734, EC 2.6.1.1, 2.6.1.9). Catalysed by aspartate aminotransferase: aspB (ABIV_1588); histidinol-phosphate aminotransferase: hisC, ABIV_2443.

C10-C20 isoprenoid biosynthesis, bacteria (module M00364, partly present)
Step 1: Dimethylallyl diphosphate + Isopentenyl diphosphate <=> Geranyl diphosphate. Dimethylallyl diphosphate + Isopentenyl diphosphate <=> Diphosphate + Geranyl diphosphate (R01658, EC 2.5.1.1). Catalysed by geranylgeranyl diphosphate synthase, type II: ispA (ABIV_0532).
Step 2: Geranyl diphosphate + Isopentenyl diphosphate <=> trans,trans-Farnesyl diphosphate. Geranyl diphosphate + Isopentenyl diphosphate <=> Diphosphate + trans,trans-Farnesyl diphosphate (R02003, EC 2.5.1.10). Catalysed by geranylgeranyl diphosphate synthase, type II: ispA.
Step 3: trans,trans-Farnesyl diphosphate + Isopentenyl diphosphate <=> Geranylgeranyl diphosphate. trans,trans-Farnesyl diphosphate + Isopentenyl diphosphate <=> Diphosphate + Geranylgeranyl diphosphate (R02061, EC 2.5.1.29). Catalysed by geranylgeranyl diphosphate synthase, type II: ispA.

Polyamine biosynthesis, arginine => agmatine => putrescine => spermidine (module M00133, partly present)
Step 1: L-Arginine <=> Agmatine. L-Arginine <=> Agmatine + CO2 (R00566, EC 4.1.1.19). Catalysed by arginine decarboxylase: speA (ABIV_1527).
Step 2: Agmatine <=> Putrescine. Agmatine + H2O <=> Putrescine + Urea (R01157, EC 3.5.3.11). Catalysed by agmatinase: speB (ABIV_0926).
Step 3: New starting compound: S-Adenosyl-L-methionine <=> S-Adenosylmethioninamine. Reaction R00178. No gene is listed for this step.
Step 4: S-Adenosylmethioninamine + Putrescine <=> Spermidine. S-Adenosylmethioninamine + Putrescine <=> 5'-Methylthioadenosine + Spermidine (R01920, EC 2.5.1.16). Catalysed by spermidine synthase: speE (ABIV_0138).

C1-unit interconversion, prokaryotes (module M00140, partly present)
Step 1: Tetrahydrofolate <=> 5,10-Methylenetetrahydrofolate. 5,10-Methylenetetrahydrofolate + Glycine + H2O <=> Tetrahydrofolate + L-Serine (R00945, EC 2.1.2.1). Catalysed by glycine hydroxymethyltransferase: glyA2 (ABIV_0644), glyA1 (ABIV_1786).
Step 2: 5,10-Methylenetetrahydrofolate <=> 5,10-Methenyltetrahydrofolate. 5,10-Methylenetetrahydrofolate + NADP+ <=> 5,10-Methenyltetrahydrofolate + NADPH (R01220, EC 1.5.1.5). Catalysed by methylenetetrahydrofolate dehydrogenase (NADP+) / methenyltetrahydrofolate cyclohydrolase: folD (ABIV_1803).
Step 3: 5,10-Methenyltetrahydrofolate <=> 10-Formyltetrahydrofolate. 5,10-Methenyltetrahydrofolate + H2O <=> 10-Formyltetrahydrofolate + H+ (R01655, EC 3.5.4.9). Catalysed by methylenetetrahydrofolate dehydrogenase (NADP+) / methenyltetrahydrofolate cyclohydrolase: folD.
Step 4: 10-Formyltetrahydrofolate <=> Tetrahydrofolate. Reaction R00943. No gene is listed for this step.

Assimilatory sulfate reduction, sulfate => H2S (module M00176, partly present)
Step 1: Sulfate <=> Adenylyl sulfate. ATP + Sulfate <=> Diphosphate + Adenylyl sulfate (R00529, EC 2.7.7.4). Catalysed by sulfate adenylyltransferase subunit 1: cysN (ABIV_2610); sulfate adenylyltransferase subunit 2: cysD (ABIV_2609).
Step 2: Adenylyl sulfate <=> 3'-Phosphoadenylyl sulfate. Reaction R00509. No gene is listed for this step.
Step 3: 3'-Phosphoadenylyl sulfate <=> Sulfite. Thioredoxin + 3'-Phosphoadenylyl sulfate <=> Thioredoxin disulfide + Sulfite + Adenosine 3',5'-bisphosphate (R02021, EC 1.8.4.8). Catalysed by phosphoadenosine phosphosulfate reductase: cysH (ABIV_2608).
Step 4: Sulfite <=> Hydrogen sulfide. Hydrogen sulfide + 6 Oxidized ferredoxin + 3 H2O <=> Sulfite + 6 Reduced ferredoxin + 6 H+ (R00859, EC 1.8.7.1). Catalysed by sulfite reductase (ferredoxin): nirA (ABIV_2611).

Isoleucine biosynthesis, pyruvate => 2-oxobutanoate (module M00535, partly present)
Step 1: Pyruvate <=> (R)-2-Methylmalate. Reaction R07399. No gene is listed for this step.
Step 2: (R)-2-Methylmalate <=> 2-Methylmaleate. (R)-2-Methylmalate <=> 2-Methylmaleate + H2O (R03896, EC 4.2.1.35). Catalysed by 3-isopropylmalate/(R)-2-methylmalate dehydratase large subunit: leuC; 3-isopropylmalate/(R)-2-methylmalate dehydratase small subunit: leuD.
Step 3: 2-Methylmaleate <=> D-erythro-3-Methylmalate. 2-Methylmaleate + H2O <=> D-erythro-3-Methylmalate (R03898, EC 4.2.1.35). Catalysed by 3-isopropylmalate/(R)-2-methylmalate dehydratase large subunit: leuC; 3-isopropylmalate/(R)-2-methylmalate dehydratase small subunit: leuD.
Step 4: D-erythro-3-Methylmalate <=> 2-Oxobutanoate. 2-Oxobutanoate + CO2 + NADH + H+ <=> D-erythro-3-Methylmalate + NAD+ (R00994, EC 1.1.1.85). Catalysed by 3-isopropylmalate dehydrogenase: leuB.

Lipoic acid biosynthesis, plants and bacteria, octanoyl-ACP => dihydrolipoyl-E2/H (module M00881, partly present)
Step 1: Octanoyl-[acp] <=> [Lipoyl-carrier protein E2]-N6-octanoyl-L-lysine. Reaction R12427. No gene is listed for this step.
Step 2: [Lipoyl-carrier protein E2]-N6-octanoyl-L-lysine <=> Enzyme N6-(dihydrolipoyl)lysine. [Lipoyl-carrier protein E2]-N6-octanoyl-L-lysine + [Fe-S] cluster scaffold protein carrying a [4Fe-4S]2+ cluster + 2 S-Adenosyl-L-methionine + 2 Reduced [2Fe-2S] ferredoxin + 8 H+ <=> Enzyme N6-(dihydrolipoyl)lysine + [Fe-S] cluster scaffold protein + 2 Hydrogen sulfide + 4 Fe2+ + 2 L-Methionine + 2 5'-Deoxyadenosine + 2 Oxidized [2Fe-2S] ferredoxin (R12423, EC 2.8.1.8). Catalysed by lipoyl synthase: lipA (ABIV_1153).
Step 3: From the substrate of step 1: Octanoyl-[acp] <=> [Glycine cleavage system H]-N6-octanoyl-L-lysine. Octanoyl-[acp] + Glycine cleavage system H <=> [Glycine cleavage system H]-N6-octanoyl-L-lysine + Acyl-carrier protein (R12428, EC 2.3.1.181). Catalysed by lipoyl(octanoyl) transferase: lplA (ABIV_1154).
Step 4: [Glycine cleavage system H]-N6-octanoyl-L-lysine <=> Dihydrolipoylprotein. [Glycine cleavage system H]-N6-octanoyl-L-lysine + [Fe-S] cluster scaffold protein carrying a [4Fe-4S]2+ cluster + 2 S-Adenosyl-L-methionine + 2 Reduced [2Fe-2S] ferredoxin + 8 H+ <=> Dihydrolipoylprotein + [Fe-S] cluster scaffold protein + 2 Hydrogen sulfide + 4 Fe2+ + 2 L-Methionine + 2 5'-Deoxyadenosine + 2 Oxidized [2Fe-2S] ferredoxin (R12424, EC 2.8.1.8). Catalysed by lipoyl synthase: lipA.

Thiamine salvage pathway, HMP/HET => TMP (module M00899, partly present)
Step 1: 5-(2-Hydroxyethyl)-4-methylthiazole <=> 4-Methyl-5-(2-phosphooxyethyl)thiazole. Reaction R04448. No gene is listed for this step.
Step 2: New starting compound: 4-Amino-5-hydroxymethyl-2-methylpyrimidine <=> 4-Amino-2-methyl-5-(phosphooxymethyl)pyrimidine. ATP + 4-Amino-5-hydroxymethyl-2-methylpyrimidine <=> ADP + 4-Amino-2-methyl-5-(phosphooxymethyl)pyrimidine (R03471, EC 2.7.1.49). Catalysed by hydroxymethylpyrimidine/phosphomethylpyrimidine kinase: thiD1, thiD2.
Step 3: 4-Amino-2-methyl-5-(phosphooxymethyl)pyrimidine <=> 4-Amino-5-hydroxymethyl-2-methylpyrimidine diphosphate. Reaction R04509 (thiD1, thiD2), as in step 7 of module M00127.
Step 4: 4-Amino-5-hydroxymethyl-2-methylpyrimidine diphosphate + 4-Methyl-5-(2-phosphooxyethyl)thiazole <=> Thiamin monophosphate. 4-Amino-5-hydroxymethyl-2-methylpyrimidine diphosphate + 4-Methyl-5-(2-phosphooxyethyl)thiazole <=> Diphosphate + Thiamin monophosphate (R03223, EC 2.5.1.3). Catalysed by thiamine-phosphate pyrophosphorylase: ABIV_1114, ABIV_2193.

Serine biosynthesis, glycerate-3P => serine (module M00020, partly present)
Step 1: 3-Phospho-D-glycerate <=> 3-Phosphonooxypyruvate. 3-Phospho-D-glycerate + NAD+ <=> 3-Phosphonooxypyruvate + NADH + H+ (R01513, EC 1.1.1.95). Catalysed by D-3-phosphoglycerate dehydrogenase / 2-oxoglutarate reductase: serA (ABIV_2218).
Step 2: 3-Phosphonooxypyruvate <=> O-Phospho-L-serine. Reaction R04173. No gene is listed for this step.
Step 3: O-Phospho-L-serine <=> L-Serine. O-Phospho-L-serine + H2O <=> L-Serine + Orthophosphate (R00582, EC 3.1.3.3). Catalysed by phosphoserine phosphatase: serB (ABIV_2361).

UDP-Glc biosynthesis, Glc => UDP-Glc (module M00549, partly present)
Step 1: alpha-D-Glucose <=> alpha-D-Glucose 6-phosphate. Reaction R01786 or R02189. No gene is listed for this step.
Step 2: alpha-D-Glucose 6-phosphate <=> D-Glucose 1-phosphate. D-Glucose 1-phosphate <=> alpha-D-Glucose 6-phosphate (R00959, EC 5.4.2.2). Catalysed by phosphomannomutase / phosphoglucomutase: ABIV_0093.
Step 3: D-Glucose 1-phosphate <=> UDP-glucose. UTP + D-Glucose 1-phosphate <=> Diphosphate + UDP-glucose (R00289, EC 2.7.7.9). Catalysed by UTP--glucose-1-phosphate uridylyltransferase: galU (ABIV_2055).

Guanine ribonucleotide degradation, GMP => Urate (module M00959, partly present)
Step 1: GMP <=> Guanosine. GMP + H2O <=> Guanosine + Orthophosphate (R01227, EC 3.1.3.5). Catalysed by 5'-nucleotidase: ABIV_1991; 5'/3'-nucleotidase: umpG.
Step 2: Guanosine <=> Guanine. Guanosine + Orthophosphate <=> Guanine + alpha-D-Ribose 1-phosphate (R02147, EC 2.4.2.1). Catalysed by purine-nucleoside/S-methyl-5'-thioadenosine phosphorylase / adenosine deaminase: ABIV_1228; purine/pyrimidine-nucleoside phosphorylase: ABIV_0931, ABIV_1770.
Step 3: Guanine <=> Xanthine. Reaction R01676. No gene is listed for this step.
Step 4: Xanthine <=> Urate. Reaction R02103 or R02107. No gene is listed for this step.

GDP-DDmanHep biosynthesis, sedoheptulose-7P => GDP-DDmanHep (module M01028, partly present)
Step 1: Sedoheptulose 7-phosphate <=> D-glycero-alpha-D-manno-Heptose 7-phosphate (R09769, EC 5.3.1.28). Catalysed by D-sedoheptulose 7-phosphate isomerase: gmhA.
Step 2: D-glycero-alpha-D-manno-Heptose 7-phosphate <=> D-glycero-alpha-D-manno-Heptose 1,7-bisphosphate. Reaction R09770. No gene is listed for this step.
Step 3: D-glycero-alpha-D-manno-Heptose 1,7-bisphosphate <=> D-glycero-alpha-D-manno-Heptose 1-phosphate. D-glycero-alpha-D-manno-Heptose 1,7-bisphosphate + H2O <=> D-glycero-alpha-D-manno-Heptose 1-phosphate + Orthophosphate (R09771, EC 3.1.3.83). Catalysed by D-glycero-D-manno-heptose 1,7-bisphosphate phosphatase: gmhB.
Step 4: D-glycero-alpha-D-manno-Heptose 1-phosphate <=> GDP-D-glycero-alpha-D-manno-heptose. Reaction R09772. No gene is listed for this step.

Further reactions
  Propenoyl-CoA <=> Propanoyl-CoA. Propanoyl-CoA + NADP+ <=> Propenoyl-CoA + NADPH + H+ (R00919, EC 1.3.1.-). Catalysed by acrylyl-CoA reductase (NADPH): ABIV_0084.
  7,9,12-Octaketide intermediate 3 <=> Octaketide bicyclic intermediate. 7,9,12-Octaketide intermediate 3 <=> Octaketide bicyclic intermediate + H2O (R09305, EC 4.-.-.-). Catalysed by cyclase: ABIV_1372.
  2-Hydroxymuconate <=> gamma-Oxalocrotonate (R03966, EC 5.3.2.6). Catalysed by 4-oxalocrotonate tautomerase: ABIV_0739.
  4-Hydroxy-2-oxopentanoate <=> Pyruvate + Acetaldehyde. Acetaldehyde + Pyruvate <=> 4-Hydroxy-2-oxopentanoate (R00750, EC 4.1.3.39). Catalysed by 4-hydroxy 2-oxovalerate aldolase: ABIV_1064.
  2-Hydroxy-5-methyl-cis,cis-muconate <=> 2-Oxo-5-methyl-cis-muconate (R05389, EC 5.3.2.6). Catalysed by 4-oxalocrotonate tautomerase: ABIV_0739.
  D-Erythrose 4-phosphate + Glycerone phosphate <=> Sedoheptulose 1,7-bisphosphate. Sedoheptulose 1,7-bisphosphate <=> Glycerone phosphate + D-Erythrose 4-phosphate (R01829, EC 4.1.2.13). Catalysed by fructose-bisphosphate aldolase, class II: fbaA.
  L-Methionine <=> S-Adenosyl-L-methionine. Orthophosphate + Diphosphate + S-Adenosyl-L-methionine <=> ATP + L-Methionine + H2O (R00177, EC 2.5.1.6). Catalysed by S-adenosylmethionine synthetase: metK (ABIV_0538).
  5'-Methylthioadenosine <=> 5-Methylthio-D-ribose. 5'-Methylthioadenosine + H2O <=> Adenine + 5-Methylthio-D-ribose (R01401, EC 3.2.2.9). Catalysed by adenosylhomocysteine/aminodeoxyfutalosine nucleosidase: pfs.
  5'-Methylthioadenosine <=> S-Methyl-5-thio-D-ribose 1-phosphate. 5'-Methylthioadenosine + Orthophosphate <=> Adenine + S-Methyl-5-thio-D-ribose 1-phosphate (R01402, EC 2.4.2.28). Catalysed by purine-nucleoside/S-methyl-5'-thioadenosine phosphorylase / adenosine deaminase: ABIV_1228.
  trans-Anhydromevalonate 5-phosphate <=> Isopentenyl phosphate. trans-Anhydromevalonate 5-phosphate <=> Isopentenyl phosphate + CO2 (R12895, EC 4.1.1.126). Catalysed by flavin prenyltransferase: ubiX (ABIV_1523).
  L-Lysine <=> D-Lysine (R00460, EC 5.1.1.10). Catalysed by amino-acid racemase: ABIV_1077.
  L-2-Aminoadipate <=> 2-Oxoadipate. L-2-Aminoadipate + 2-Oxoglutarate <=> 2-Oxoadipate + L-Glutamate (R01939, EC 2.6.1.39). Catalysed by 2-aminoadipate transaminase: ABIV_1697.
  Hydroxypyruvate <=> D-Glycerate. D-Glycerate + NAD+ <=> Hydroxypyruvate + NADH + H+ (R01388, EC 1.1.1.81). Catalysed by glyoxylate/hydroxypyruvate reductase: ABIV_1577.
  alpha-D-Glucose 6-phosphate <=> beta-D-Glucose 6-phosphate (R02739, EC 5.3.1.9). Catalysed by glucose-6-phosphate isomerase: pgi.
  2-Phosphoglycolate <=> Glycolate. 2-Phosphoglycolate + H2O <=> Glycolate + Orthophosphate (R01334, EC 3.1.3.18). Catalysed by phosphoglycolate phosphatase: ABIV_0171, ABIV_1242, gph (ABIV_2590).
  Glycolate + Oxygen <=> Glyoxylate + Hydrogen peroxide (R00475, EC 1.1.3.15). Catalysed by glycolate dehydrogenase FAD-linked subunit: ABIV_0792; glycolate dehydrogenase iron-sulfur subunit: ABIV_1276.
  Glyoxylate + L-Glutamate <=> 2-Oxoglutarate + Glycine. Glycine + 2-Oxoglutarate <=> Glyoxylate + L-Glutamate (R00372, EC 2.6.1.-). Catalysed by 2-aminoadipate transaminase: ABIV_1697.
  Glyoxylate <=> Glycine. L-Alanine + Glyoxylate <=> Pyruvate + Glycine (R00369, EC 2.6.1.-). Catalysed by 2-aminoadipate transaminase: ABIV_1697.
  Hydroxypyruvate <=> D-Glycerate. D-Glycerate + NADP+ <=> Hydroxypyruvate + NADPH + H+ (R01392, EC 1.1.1.79, 1.1.1.81). Catalysed by glyoxylate/hydroxypyruvate reductase: ABIV_1577.
  Glycine <=> Ammonia. Glycine + Tetrahydrofolate + NAD+ <=> 5,10-Methylenetetrahydrofolate + Ammonia + CO2 + NADH + H+ (R01221, EC 1.4.1.27). Catalysed by dihydrolipoyl dehydrogenase: lpdA.
  Uridine <=> alpha-D-Ribose 1-phosphate. Uridine + Orthophosphate <=> Uracil + alpha-D-Ribose 1-phosphate (R01876, EC 2.4.2.2). Catalysed by purine/pyrimidine-nucleoside phosphorylase: ABIV_0931, ABIV_1770.
  D-Ribulose 1-phosphate <=> Glycerone phosphate. D-Ribulose 1-phosphate <=> Glycerone phosphate + Glycolaldehyde (R12696, EC 4.1.2.17). Catalysed by L-fuculose-phosphate aldolase: ABIV_1454.
  Demethylmenaquinol <=> Menaquinol. Demethylmenaquinol + S-Adenosyl-L-methionine <=> Menaquinol + S-Adenosyl-L-homocysteine (R09736, EC 2.1.1.163). Catalysed by demethylmenaquinone methyltransferase / 2-methoxy-6-polyprenyl-1,4-benzoquinol methylase: ubiE (ABIV_0521).
  4-Hydroxybenzoate + all-trans-Polyprenyl diphosphate <=> 4-Hydroxy-3-polyprenylbenzoate. all-trans-Polyprenyl diphosphate + 4-Hydroxybenzoate <=> 4-Hydroxy-3-polyprenylbenzoate + Diphosphate (R05000, EC 2.5.1.39). Catalysed by 4-hydroxybenzoate polyprenyltransferase: ubiA (ABIV_0124).
  4-Hydroxy-3-polyprenylbenzoate <=> 2-Polyprenylphenol. 2-Polyprenylphenol + CO2 <=> 4-Hydroxy-3-polyprenylbenzoate (R04985, EC 4.1.1.98). Catalysed by 4-hydroxy-3-polyprenylbenzoate decarboxylase: menA (ABIV_0341); flavin prenyltransferase: ubiX.
  2-Methoxy-6-all-trans-polyprenyl-1,4-benzoquinol <=> 5-Methoxy-2-methyl-3-(all-trans-polyprenyl)benzene-1,4-diol. S-Adenosyl-L-methionine + 2-Methoxy-6-all-trans-polyprenyl-1,4-benzoquinol <=> S-Adenosyl-L-homocysteine + 5-Methoxy-2-methyl-3-(all-trans-polyprenyl)benzene-1,4-diol (R09737, EC 2.1.1.201). Catalysed by demethylmenaquinone methyltransferase / 2-methoxy-6-polyprenyl-1,4-benzoquinol methylase: ubiE.
  3,4-Dihydroxy-L-phenylalanine <=> 4,5-seco-Dopa. 3,4-Dihydroxy-L-phenylalanine + Oxygen <=> 4,5-seco-Dopa (R08836, EC 1.13.11.-). Catalysed by 4,5-DOPA dioxygenase extradiol: ABIV_0141.
  Coproporphyrin III <=> Fe-coproporphyrin III. Fe-coproporphyrin III + 2 H+ <=> Coproporphyrin III + Fe2+ (R11329, EC 4.99.1.9). Catalysed by protoporphyrin/coproporphyrin ferrochelatase: hemH.
  L-Leucine <=> 4-Methyl-2-oxopentanoate. L-Leucine + 2-Oxoglutarate <=> 4-Methyl-2-oxopentanoate + L-Glutamate (R01090, EC 2.6.1.42). Catalysed by branched-chain amino acid aminotransferase: ilvE.
  D-Mannose 6-phosphate <=> D-Mannose 1-phosphate (R01818, EC 5.4.2.8). Catalysed by phosphomannomutase / phosphoglucomutase: ABIV_0093.
  Oxaloacetate <=> L-Aspartate. L-Aspartate + 2-Oxoglutarate <=> Oxaloacetate + L-Glutamate (R00355, EC 2.6.1.1). Catalysed by aspartate aminotransferase: aspB.
  Anthraniloyl-CoA <=> 2-Methylquinolin-4-ol. Anthraniloyl-CoA + 2 Malonyl-CoA <=> 2-Methylquinolin-4-ol + 3 CO2 + 3 CoA (R12049, EC 2.3.1.-). Catalysed by acyl carrier protein: acpP1 (ABIV_0209), acpP2 (ABIV_0222), acpP3 (ABIV_2209).
